One subsystem of SRR9220006.asm1 (Gibbons-Lab/2021_microbiome_course_data), a genome-scale metabolic model of an organism or community that the file does not name: 4 reactions and 1 gene.
The model file names no subsystems; reactions are grouped by the subsystem or pathway that their identifiers have in BiGG, VMH, KEGG or MetaCyc, so a group may be only a fragment of its pathway.

1. Fatty acid biosynthesis (n-C14:1)
   Dodecanoyl-ACP (n-C12:0ACP) + 2 H+ + Malonyl-[acyl-carrier protein] + NADPH -> Acyl carrier protein + CO2 + H2O + NADP+ + Cis-tetradec-7-enoyl-[acyl-carrier protein] (n-C14:1)  (cytosol)

2. B-ketoacyl synthetase (octadecanoate), EC 2.3.1.41
   Acetyl-CoA + 23 H+ + 8 Malonyl CoA + 16 NADPH -> 8 CO2 + 9 CoA + 7 H2O + 16 NADP+ + Octadecanoate (n-C18:0)  (cytosol)
   Genes: k141_10_148

3. B-ketoacyl synthetase (n-C18:1)
   Acetyl-CoA + 22 H+ + 8 Malonyl CoA + 15 NADPH -> 8 CO2 + 9 CoA + 7 H2O + 15 NADP+ + Octadecenoate (n-C18:1)  (cytosol)
   Genes: k141_10_148

4. B-ketoacyl synthetase (n-C16:1)
   Acetyl-CoA + 19 H+ + 7 Malonyl CoA + 13 NADPH -> 7 CO2 + 8 CoA + 6 H2O + Hexadecenoate (n-C16:1) + 13 NADP+  (cytosol)
   Genes: k141_10_148

Subsystem: Fatty acid synthesis